SRR9206222.asm1 (Gibbons-Lab/2021_microbiome_course_data): Fatty Acid Metabolism
Organism: an organism or community that the file does not name
58 reactions and 13 genes.
The model file names no subsystems; reactions are grouped by the subsystem or pathway that their identifiers have in BiGG, VMH, KEGG or MetaCyc, so a group may be only a fragment of its pathway.

1. 3 hydroxyacyl CoA dehydratase  3 hydroxynonanoyl CoA
   H2O + Nona 2 enoyl CoA <-> 3 Hydroxynonanoyl CoA  (cytosol)
   Genes: k141_54_120

2. 3 hydroxyacyl CoA dehydrogenase  3 oxononaryl CoA
   3 Hydroxynonanoyl CoA + NAD+ -> 3 Oxononanoyl CoA + H+ + NADH  (cytosol)
   Genes: k141_68_17

3. 3 hydroxyacyl CoA dehydratase  3 hydroxy 6 acetylthiohexanoyl CoA
   6 acetylthiohex 2 enoyl CoA + H2O <-> 3 Hydroxy 6 acetylthiohexanoyl CoA  (cytosol)
   Genes: k141_54_120

4. 3 hydroxyacyl CoA dehydrogenase  3 oxo 6acetylthiohexanoyl CoA
   3 Hydroxy 6 acetylthiohexanoyl CoA + NAD+ -> 3 Oxo 6 acetylthiohexanoyl CoA + H+ + NADH  (cytosol)
   Genes: k141_68_17

5. 3 hydroxyacyl CoA dehydratase  3 hydroxy  11Z  octadecenyl CoA
   3 hydroxy 11Z octadecenyl CoA <-> H2O + Trans cis octadeca 2 11 dienoyl CoA  (cytosol)
   Genes: k141_54_120

6. Acyl CoA dehydrogenase  vaccenyl CoA
   FAD + Vaccenyl coenzyme A <-> FADH2 + Trans cis octadeca 2 11 dienoyl CoA  (cytosol)

7. 3 hydroxyacyl CoA dehydratase  3 hydroxy  7Z  tetradecenyl CoA
   S 3 hydroxy 7Z tetradecenyl CoA <-> H2O + Trans cis tetradeca 2 7 dienoyl CoA  (cytosol)
   Genes: k141_54_120

8. 3 hydroxyacyl CoA dehydratase  3 hydroxy  5Z  dodedecenyl CoA
   S 3 hydroxy 5Z dodedecenyl CoA <-> Trans cis dodedeca 2 5 dienoyl CoA + H2O  (cytosol)
   Genes: k141_54_120

9. 3 hydroxyacyl CoA dehydratase  3 hydroxy  5Z  tetradecenyl CoA
   3-hydroxy-(5Z)-dodecenoyl-CoA <-> H2O + Trans cis tetradeca 2 5 dienoyl CoA  (cytosol)
   Genes: k141_54_120

10. 3 hydroxyacyl CoA dehydratase  3 hydroxy  5Z 8Z  tetradec dienyl CoA
   S 3 hydroxy 5Z 8Z tetradecedienyl CoA <-> H2O + Trans cis cis tetradec 2 5 8 trienoyl CoA  (cytosol)
   Genes: k141_54_120

11. 3 hydroxyacyl CoA dehydratase  3 hydroxy  6Z  dodedecenyl CoA
   S 3 hydroxy 6Z dodedecenyl CoA <-> Trans cis dodedec 2 6 dienoyl CoA + H2O  (cytosol)
   Genes: k141_54_120

12. 3 hydroxyacyl CoA dehydratase  3 hydroxy  4Z  decenyl CoA
   3 Hydroxy 4Z decenoyl CoA <-> 2 trans 4 cis decadienoyl CoA + H2O  (cytosol)
   Genes: k141_54_120

13. Linoleoyl-CoA hydrolase (18:2(9Z,12Z)), EC 3.1.2.2
   H2O + Linoleic coenzyme A -> CoA + H+ + Linoleic acid (all cis C18:2) n-6  (cytosol)

14. Fatty acid  CoA ligase  tetradecenoate, EC 6.2.1.3
   ATP + CoA + Tetradecenoate (n-C14:1) -> AMP + Diphosphate + Tetradecenoyl-CoA (n-C14:1CoA)  (cytosol)
   Genes: k141_34_100 or k141_34_53 or k141_60_125 or k141_83_9 or k141_98_88

15. Fatty acid CoA ligase  octadecenoate transport via vectoral Co A coupling
   ATP [cytosol] + CoA [cytosol] + H+ [periplasm] + Vaccenic acid [periplasm] -> AMP [cytosol] + H+ [cytosol] + Diphosphate [cytosol] + Vaccenyl coenzyme A [cytosol]
   Genes: k141_34_100 or k141_83_155

16. Palmitoyl Coenzyme A Hydrolase
   H2O + Vaccenyl coenzyme A -> CoA + H+ + Vaccenic acid  (cytosol)

17. Fatty acid  CoA ligase  hexanoate
   ATP + CoA + Hexanoate (n-C6:0) -> AMP + Hexanoyl-CoA (n-C6:0CoA) + Diphosphate  (cytosol)
   Genes: k141_34_100

18. Fatty acid  CoA ligase  heptanoate transport via vectoral Co A coupling
   ATP [cytosol] + CoA [cytosol] + H+ [periplasm] + Heptanoate [periplasm] -> AMP [cytosol] + H+ [cytosol] + Heptanoyl-COA [cytosol] + Diphosphate [cytosol]
   Genes: k141_34_100 or k141_83_155

19. Acyl CoA dehydrogenase  heptanoyl CoA
   FAD + Heptanoyl-COA + 2 H+ <-> FADH2 + Hep 2 enoyl CoA  (cytosol)

20. 3 hydroxyacyl CoA dehydratase  3 hydroxyheptanoyl CoA
   H2O + Hep 2 enoyl CoA <-> 3 Hydroxyheptanoyl CoA  (cytosol)
   Genes: k141_54_120

21. 3 hydroxyacyl CoA dehydrogenase   3 oxoheptaryl CoA
   3 Hydroxyheptanoyl CoA + NAD+ -> 3 oxoheptanoyl CoA + H+ + NADH  (cytosol)
   Genes: k141_68_17

22. Fatty acid CoA thioesterase  heptanoate
   H2O + Heptanoyl-COA -> CoA + H+ + Heptanoate  (cytosol)

23. Acyl-CoA synthetase (7:0)
   ATP + CoA + Heptanoate -> AMP + Heptanoyl-COA + Diphosphate  (cytosol)
   Genes: k141_34_100 or k141_83_9

24. Fatty acid  CoA ligase  Phenyl decanoate transport via vectoral Co A coupling
   ATP [cytosol] + CoA [cytosol] + H+ [periplasm] + 10 Phenyldecanoic acid [periplasm] -> AMP [cytosol] + H+ [cytosol] + Phenyl Decanoyl CoA Phe C100CoA [cytosol] + Diphosphate [cytosol]
   Genes: k141_34_100 or k141_83_155

25. Acyl CoA dehydrogenase  Phenyldecanoyl CoA
   FAD + Phenyl Decanoyl CoA Phe C100CoA + 2 H+ <-> FADH2 + Phenyl deca 2 enoyl CoA  (cytosol)
   Genes: k141_74_17

26. Fatty acid  CoA ligase  Phenyl pentanoate transport via vectoral Co A coupling
   ATP [cytosol] + CoA [cytosol] + H+ [periplasm] + 5 phenylvaleric acid [periplasm] -> AMP [cytosol] + H+ [cytosol] + Diphosphate [cytosol] + Phenyl Pentanoyl CoA Phe C50CoA [cytosol]
   Genes: k141_34_100 or k141_83_155

27. Acyl CoA dehydrogenase  Phenylpentanoyl CoA
   FAD + Phenyl Pentanoyl CoA Phe C50CoA + 2 H+ <-> FADH2 + Phenyl pent 2 enoyl CoA  (cytosol)
   Genes: k141_74_17

28. Fatty acid  CoA ligase  Phenyl hexanoate transport via vectoral Co A coupling
   ATP [cytosol] + CoA [cytosol] + H+ [periplasm] + 6 Phenylhexanoic acid [periplasm] -> AMP [cytosol] + H+ [cytosol] + Phenyl Hexanoyl CoA Phe C160CoA [cytosol] + Diphosphate [cytosol]
   Genes: k141_34_100 or k141_83_155

29. Acyl CoA dehydrogenase  Phenylhexanoyl CoA
   FAD + Phenyl Hexanoyl CoA Phe C160CoA + 2 H+ <-> FADH2 + Phenyl hexa 2 enoyl CoA  (cytosol)
   Genes: k141_74_17

30. Fatty acid  CoA ligase  Phenyl heptanoate transport via vectoral Co A coupling
   ATP [cytosol] + CoA [cytosol] + H+ [periplasm] + 7 Phenylheptanoic acid [periplasm] -> AMP [cytosol] + H+ [cytosol] + Phenyl Heptanoyl CoA Phe C70CoA [cytosol] + Diphosphate [cytosol]
   Genes: k141_34_100 or k141_83_155

31. Acyl CoA dehydrogenase  Phenylheptanoyl CoA
   FAD + Phenyl Heptanoyl CoA Phe C70CoA + 2 H+ <-> FADH2 + Phenyl hepta 2 enoyl CoA  (cytosol)
   Genes: k141_74_17

32. Fatty acid  CoA ligase  Phenyl octanoate transport via vectoral Co A coupling
   ATP [cytosol] + CoA [cytosol] + H+ [periplasm] + 8 Phenyloctanoic acid [periplasm] -> AMP [cytosol] + H+ [cytosol] + Phenyl Octanoyl CoA Phe C80CoA [cytosol] + Diphosphate [cytosol]
   Genes: k141_34_100 or k141_83_155

33. Acyl CoA dehydrogenase  Phenyloctanoyl CoA
   FAD + Phenyl Octanoyl CoA Phe C80CoA + 2 H+ <-> FADH2 + Phenyl octa 2 enoyl CoA  (cytosol)
   Genes: k141_74_17

34. Fatty acid  CoA ligase  Phenyl nonanoate transport via vectoral Co A coupling
   ATP [cytosol] + CoA [cytosol] + H+ [periplasm] + 9 Phenylnonanoic acid [periplasm] -> AMP [cytosol] + H+ [cytosol] + Phenyl nonanoyl CoA Phe C90CoA [cytosol] + Diphosphate [cytosol]
   Genes: k141_34_100 or k141_83_155

35. Acyl CoA dehydrogenase  Phenylnonanoyl CoA
   FAD + Phenyl nonanoyl CoA Phe C90CoA + 2 H+ <-> FADH2 + Phenyl nona 2 enoyl CoA  (cytosol)
   Genes: k141_74_17

36. 3 hydroxyacyl CoA dehydrogenase  3 oxo  11Z  octadecenyl CoA
   3 hydroxy 11Z octadecenyl CoA + NAD+ -> 3 oxo 11Z octadecenyl CoA + H+ + NADH  (cytosol)
   Genes: k141_68_17

37. Acetyl CoA C acyltransferase  cis hexadec 9 enoyl CoA
   3 oxo 11Z octadecenyl CoA + CoA -> Acetyl-CoA + Hexadecenoyl-CoA (n-C16:1CoA)  (cytosol)

38. Fatty acid synthase  n C80   lumped reaction, EC 2.3.1.85
   Acetyl-CoA + 8 H+ + 3 Malonyl CoA + 6 NADPH -> 3 CO2 + 4 CoA + 2 H2O + 6 NADP+ + Octanoate (n-C8:0)  (cytosol)
   Genes: k141_83_171

39. Fatty acid synthase  n C100, EC 2.3.1.85
   3 H+ + Malonyl CoA + 2 NADPH + Octanoate (n-C8:0) -> CO2 + CoA + Decanoate (n-C10:0) + H2O + 2 NADP+  (cytosol)
   Genes: k141_83_171

40. Fatty acid synthase  n C120, EC 2.3.1.85
   Decanoate (n-C10:0) + 3 H+ + Malonyl CoA + 2 NADPH -> CO2 + CoA + Dodecanoate (n-C12:0) + H2O + 2 NADP+  (cytosol)
   Genes: k141_83_171

41. Fatty acid synthase  n C140, EC 2.3.1.85
   Dodecanoate (n-C12:0) + 3 H+ + Malonyl CoA + 2 NADPH -> CO2 + CoA + H2O + 2 NADP+ + Tetradecanoate (n-C14:0)  (cytosol)
   Genes: k141_21_3 or k141_83_171

42. Fatty acid synthase  n C160, EC 2.3.1.85
   3 H+ + Malonyl CoA + 2 NADPH + Tetradecanoate (n-C14:0) -> CO2 + CoA + H2O + Hexadecanoate (n-C16:0) + 2 NADP+  (cytosol)
   Genes: k141_83_171

43. Fatty acid synthase  n C180, EC 2.3.1.85
   3 H+ + Hexadecanoate (n-C16:0) + Malonyl CoA + 2 NADPH -> CO2 + CoA + H2O + 2 NADP+ + Octadecanoate (n-C18:0)  (cytosol)
   Genes: k141_83_171

44. Fatty acid synthase  n C181
   4 H+ + Hexadecanoate (n-C16:0) + Malonyl CoA + 3 NADPH + O2 -> CO2 + CoA + 3 H2O + 3 NADP+ + Octadecenoate (n-C18:1)  (cytosol)
   Genes: k141_83_171

45. Fatty acid synthase  n C161
   4 H+ + Malonyl CoA + 3 NADPH + O2 + Tetradecanoate (n-C14:0) -> CO2 + CoA + 3 H2O + Hexadecenoate (n-C16:1) + 3 NADP+  (cytosol)
   Genes: k141_83_171

46. Long-Chain-Fatty-Acid Coenzyme A Ligase
   ATP + CoA + Dodecanoate (n-C12:0) -> AMP + Dodecanoyl-CoA (n-C12:0CoA) + Diphosphate  (cytosol)
   Genes: k141_34_100 or k141_34_53 or k141_60_125 or k141_83_9 or k141_98_88

47. 3 hydroxyacyl CoA dehydrogenase  3 oxo  7Z  tetradecenyl CoA
   S 3 hydroxy 7Z tetradecenyl CoA + NAD+ -> 3 oxo 7Z tetradecenyl CoA + H+ + NADH  (cytosol)
   Genes: k141_68_17

48. 3 hydroxyacyl CoA dehydrogenase  3 oxo  5Z  dodedecenyl CoA
   S 3 hydroxy 5Z dodedecenyl CoA + NAD+ -> 3 oxo 5Z dodedecenyl CoA + H+ + NADH  (cytosol)
   Genes: k141_68_17

49. 3 hydroxyacyl CoA dehydrogenase  3 oxo  5Z  tetradecenyl CoA
   3-hydroxy-(5Z)-dodecenoyl-CoA + NAD+ -> 3 oxo 5Z tetradecenyl CoA + H+ + NADH  (cytosol)
   Genes: k141_68_17

50. 3 hydroxyacyl CoA dehydrogenase  3 oxo  5Z 8Z  tetradec dienyl CoA
   S 3 hydroxy 5Z 8Z tetradecedienyl CoA + NAD+ -> 3 oxo 5Z 8Z tetradec dienyl CoA + H+ + NADH  (cytosol)
   Genes: k141_68_17

51. 3 hydroxyacyl CoA dehydrogenase  3 oxo  6Z  dodedecenyl CoA
   S 3 hydroxy 6Z dodedecenyl CoA + NAD+ -> 3 oxo 6Z dodedecenyl CoA + H+ + NADH  (cytosol)
   Genes: k141_68_17

52. 3 hydroxyacyl CoA dehydrogenase  3 oxo  4Z  decenyl CoA
   3 Hydroxy 4Z decenoyl CoA + NAD+ -> 3 oxo 4Z decenoyl CoA + H+ + NADH  (cytosol)
   Genes: k141_68_17

53. Malonyl-CoA Decarboxylase cytoplasmic, EC 4.1.1.9
   H+ + Malonyl CoA -> Acetyl-CoA + CO2  (cytosol)
   Genes: k141_18_70 and k141_67_24

54. PLIPA1E160, EC 3.1.1.32
   H2O + Phosphatidylethanolamine (dihexadecanoyl, n-C16:0) -> 2-Acyl-sn-glycero-3-phosphoethanolamine (n-C16:0) + H+ + Hexadecanoate (n-C16:0)  (cytosol)

55. Fatty acid CoA thioesterase  pentanoate
   H2O + Pentanoyl-CoA -> CoA + H+ + Pentanoate  (cytosol)

56. Fatty acid  CoA ligase  pentanoate
   ATP + CoA + Pentanoate -> AMP + Diphosphate + Pentanoyl-CoA  (cytosol)
   Genes: k141_34_100

57. Fatty acid CoA thioesterase  nonanoate
   H2O + Nonanoyl CoA -> CoA + H+ + Nonanoate  (cytosol)

58. Fatty acid  CoA ligase  nonanoic acid
   ATP + CoA + Nonanoate -> AMP + Nonanoyl CoA + Diphosphate  (cytosol)
   Genes: k141_34_100

Genes: k141_74_17, k141_54_120, k141_34_100, k141_34_53, k141_60_125, k141_83_9, k141_98_88, k141_83_155, k141_83_171, k141_21_3, k141_68_17, k141_18_70, k141_67_24